One subsystem of Klebsiella_oxytoca_Metacyc (JunGeng/Microbiota-D3), a genome-scale metabolic model of Klebsiella oxytoca: 21 reactions and 10 genes.

1. (R)3-hydroxydecenoyl-[acp]-[acyl-carrier protein]hydro-lyase (trans-Delta2-decenoyl-[acyl-carrier-protein]-forming);(R)-3-hydroxydecanoyl-[acp] dehydratase;(3R)-3-hydroxydecanoyl-[acyl-carrier protein] dehydratase;3-hydroxydecanoyl-[acp] dehydrase;(3R)-3-hydroxydecanoyl-[acp] dehydratase;3-hydroxydecanoyl-[acyl-carrier-protein] dehydratase, EC 2.3.1.86, 2.3.1.85, 4.2.1.59
   (R)-3-Hydroxydecanoyl-[acyl-carrier protein] → O-(S-2E-decenoylpantetheine-4'-phosphoryl)-L-serine residue + H2O  (system)
   Genes: fabZ or WP_004849514.1

2. decanoyl-[acp] reductase;decanoyl-[acyl-carrier-protein] reductase, EC 1.3.1.9
   NADH + H+ + O-(S-2E-decenoylpantetheine-4'-phosphoryl)-L-serine residue → Decanoyl-ACP + NAD+  (system)
   Genes: WP_004121225.1

3. 3-oxo-dodecanoyl-[acp] synthase;beta-ketododecanoyl-[acp] synthase;decanoyl-[acp]:malonyl-[acyl-carrier protein] C-acyltransferase (decarboxylating), EC 2.3.1.179, 2.3.1.41
   Decanoyl-ACP + Malonyl-acyl-carrierprotein- + H+ → 3-oxododecanoyl-acp + Acyl carrier protein + CO2  (system)
   Genes: WP_014230276.1

4. (3R)-3-hydroxymyristoyl-[acyl-carrier protein] dehydratase;(R)-3-hydroxymyristoyl-[acp] dehydratase;(R)3-hydroxymyristoyl-[acp]-[acyl-carrier protein]hydro-lyase (trans-tetradeca-2-enoyl-[acyl-carrier-protein]-forming), EC 2.3.1.86, 2.3.1.85, 4.2.1.59
   HMA → (2E)-Tetradecenoyl-[acp] + H2O  (system)
   Genes: fabZ

5. myristoyl-[acyl-carrier-protein] reductase;myristoyl-[acp] reductase, EC 1.3.1.9
   NADH + H+ + (2E)-Tetradecenoyl-[acp] → Myristoyl-ACP + NAD+  (system)
   Genes: WP_004121225.1

6. myristoyl-[acyl-carrier protein]:malonyl-[acyl-carrier protein] C-acyltransferase (decarboxylating);beta-ketopalmityl-[acp] synthase;3-oxo-palmitoyl-[acp] synthase, EC 2.3.1.179, 2.3.1.41
   Malonyl-acyl-carrierprotein- + Myristoyl-ACP + H+ → 3-oxohexadecanoyl-acp + Acyl carrier protein + CO2  (system)
   Genes: WP_014230276.1

7. acetoacetyl-[acp] reductase;acetoacyl-[acp] reductase;acetoacetyl-[acyl-carrier-protein]:NADPH+ oxidoreductase;acetoacetyl-[acyl-carrier protein] reductase;3-oxoacyl-[acyl-carrier-protein] reductase, EC 2.3.1.86, 2.3.1.85, 1.1.1.100
   Acetoacetyl-ACP + NADPH + H+ → Beta-3-hydroxybutyryl-ACPs + NADP+  (system)
   Genes: WP_004131399.1 or WP_014228506.1 or WP_032747432.1 or WP_032751011.1 or WP_047723785.1

8. 3-hydroxyacyl-ACP dehydratase, mitochondrial;(3R)-3-hydroxybutanoyl-[acyl-carrier-protein] dehydrase;(R)-3-hydroxybutanoyl-[acyl-carrier protein] hydro-lyase;(R)-3-hydroxybutanoyl-[acp] dehydratase;(3R)-3-hydroxybutanoyl-[acyl-carrier protein] dehydratase, EC 2.3.1.86, 2.3.1.85, 4.2.1.59
   Beta-3-hydroxybutyryl-ACPs → Crotonyl-ACPs + H2O  (system)
   Genes: fabZ

9. crotonyl-[acyl-carrier-protein] reductase (NADH);crotonyl-[acp] reductase, EC 1.3.1.9
   Crotonyl-ACPs + NADH + H+ → Butyryl-ACP + NAD+  (system)
   Genes: WP_004121225.1 or WP_032749356.1

10. butyryl-[acp]:malonyl-[acyl-carrier protein] C-acyltransferase (decarboxylating);3-oxo-hexanoyl-[acp] synthase;3-oxoacyl-[acyl-carrier-protein] synthase;beta-ketohexanoyl-[acp] synthase, EC 2.3.1.179, 2.3.1.41
   Butyryl-ACP + Malonyl-acyl-carrierprotein- + H+ → 3-Oxohexanoyl-[acp] + Acyl carrier protein + CO2  (system)
   Genes: WP_014230276.1

11. (R)3-hydroxyoctanoyl-[acp]-[acyl-carrier protein]hydro-lyase (trans-oct-2-enoyl-[acyl-carrier-protein]-forming);(3R)-3-hydroxyoctanoyl-[acyl-carrier protein] dehydratase;(R)-3-hydroxyoctanoyl-[acp]dehydratase;3-hydroxyoctanoyl-[acp] dehydratase;3-hydroxyoctanoyl-[acyl-carrier-protein] dehydratase, EC 2.3.1.86, 2.3.1.85, 4.2.1.59
   3-Hydroxy-octanoyl-ACPs → (2E)-Octenoyl-[acp] + H2O  (system)
   Genes: fabZ

12. octanoyl-[acp] reductase;octanoyl-[acyl-carrier-protein] reductase, EC 1.3.1.9
   (2E)-Octenoyl-[acp] + NADH + H+ → NAD+ + Octanoyl-ACP  (system)
   Genes: WP_004121225.1

13. beta-ketodecanoyl-[acp] synthase;octanoyl-[acp]:malonyl-[acyl-carrier protein] C-acyltransferase (decarboxylating);3-oxodecanoyl-[acp] synthase, EC 2.3.1.179, 2.3.1.41
   Malonyl-acyl-carrierprotein- + Octanoyl-ACP + H+ → 3-oxodecanoyl-acp + Acyl carrier protein + CO2  (system)
   Genes: WP_014230276.1

14. (R)-3-hydroxyhexanoyl-[acp] dehydratase;(3R)-3-hydroxyhexanoyl-[acyl-carrier protein] dehydratase;(R)3-hydroxyhexanoyl-[acp]-[acyl-carrier protein]hydro-lyase (trans-hex-2-enoyl-[acyl-carrier-protein]-forming), EC 2.3.1.86, 2.3.1.85, 4.2.1.59
   D-3-Hydroxyhexanoyl-[acp] → (2E)-Hexenoyl-[acp] + H2O  (system)
   Genes: fabZ

15. hexanoyl-[acyl-carrier-protein] reductase;hexanoyl-[acp] reductase, EC 1.3.1.9
   (2E)-Hexenoyl-[acp] + NADH + H+ → Hexanoyl-ACP + NAD+  (system)
   Genes: WP_004121225.1

16. beta-ketooctanoyl-[acp] synthase;hexanoyl-[acp]:malonyl-[acyl-carrier protein] C-acyltransferase (decarboxylating);3-oxo-octanoyl-[acp] synthase, EC 2.3.1.179, 2.3.1.41
   Hexanoyl-ACP + Malonyl-acyl-carrierprotein- + H+ → 3-oxooctanoyl-acp + Acyl carrier protein + CO2  (system)
   Genes: WP_014230276.1

17. (3R)-3-hydroxydodecanoyl dehydratase;(R)-3-hydroxydodecanoyl-[acp] dehydratase;(3R)-3-hydroxydodecanoyl-[acyl-carrier protein] dehydratase;(R)3-hydroxydodecanoyl-[acp]-[acyl-carrier protein]hydro-lyase (trans-dodeca-2-enoyl-[acyl-carrier-protein]-forming), EC 2.3.1.86, 2.3.1.85, 4.2.1.59
   D-3-Hydroxydodecanoyl-[acp] → (2E)-Dodecenoyl-[acp] + H2O  (system)
   Genes: fabZ

18. dodecanoyl-[acp] reductase;dodecanoyl-[acyl-carrier-protein] reductase;dodeconyl-[acp] reductase, EC 1.3.1.9
   (2E)-Dodecenoyl-[acp] + NADH + H+ → Dodecanoyl-ACP + NAD+  (system)
   Genes: WP_004121225.1

19. 3-oxo-meristoyl-[acp] synthase;a dodecanoyl-[acp]:malonyl-[acyl-carrier protein] C-acyltransferase (decarboxylating);beta-ketomeristoyl-[acp] synthase, EC 2.3.1.179, 2.3.1.41, 2.3.1.85, 2.3.1.86
   Dodecanoyl-ACP + Malonyl-acyl-carrierprotein- + H+ → 3-oxotetradecanoyl-acp + Acyl carrier protein + CO2  (system)
   Genes: WP_014230276.1

20. (R)-3-hydroxypalmitoyl-ACP dehydratase;3-hydroxypalmitoyl-[acp] dehydratase;(3R)-3-hydroxypalmitoyl-[acyl-carrier protein] dehydratase, EC 2.3.1.86, 2.3.1.85, 4.2.1.59
   O-(S-3R-hydroxyhexadecanoylpantetheine-4'-phosphoryl)-L-serine residue → (2E)-Hexadecenoyl-[acp] + H2O  (system)
   Genes: fabZ
   Evidence: PMID 4881058

21. palmitoyl-[acp] reductase;palmitoyl-[acyl-carrier-protein] reductase, EC 1.3.1.9
   (2E)-Hexadecenoyl-[acp] + NADH + H+ → NAD+ + Palmitoyl-ACP  (system)
   Genes: WP_004121225.1

Genes: WP_004121225.1, fabZ, WP_004849514.1, WP_014230276.1, WP_032749356.1, WP_004131399.1, WP_014228506.1, WP_032747432.1, WP_032751011.1, WP_047723785.1

Subsystem: palmitate biosynthesis II (bacteria and plants)